2702.458 (emmamglass/bacterialvaginosis_interactions): Metabolism of xenobiotics by cytochrome P450
Organism: Gardnerella vaginalis
20 reactions and 2 genes.
The model file names no subsystems; reactions are grouped by the subsystem or pathway that their identifiers have in BiGG, VMH, KEGG or MetaCyc, so a group may be only a fragment of its pathway.
Identifiers like abs:AZOBR_p1130155 are KEGG genes, often of other species, which seem to stand in for this genome's matching genes.

1. glutathione-S-transferase, EC 2.5.1.18
   2,3-Epoxyaflatoxin B1 + GSH ⇌ Aflatoxin B1exo-8,9-epoxide-GSH  (cytosol)
   Genes: abs:AZOBR_p1130155

2. 1,1-Dichloroethylene-Epoxide:Glutathione S-(Chloroepoxyethyl)Transferase [2-(S-Glutathionyl)Acetyl-Chloride-Forming], EC 2.5.1.18
   2,2-Dichlorooxirane + GSH ⇌ 2-(S-Glutathionyl)acetyl chloride + H+ + Cl-  (cytosol)
   Genes: abs:AZOBR_p1130155

3. Trichloroethene:Glutathione S-(1,2-Dichlorovinyl)Transferase, EC 2.5.1.18
   TCE + GSH ⇌ DCVG + H+ + Cl-  (cytosol)
   Genes: abs:AZOBR_p1130155

4. 2-(S-Glutathionyl)Acetyl-Chloride:Glutathione 2-(S-Glutathionyl)Acetyltransferase, EC 2.5.1.18
   GSH + 2-(S-Glutathionyl)acetyl chloride ⇌ 2-(S-Glutathionyl)acetyl glutathione + H+ + Cl-  (cytosol)
   Genes: abs:AZOBR_p1130155

5. Chloroacetyl-Chloride:Glutathione S-Chloroacetyltransferase, EC 2.5.1.18
   Chloroacetyl chloride + GSH ⇌ S-(2-Chloroacetyl)glutathione + H+ + Cl-  (cytosol)
   Genes: abs:AZOBR_p1130155

6. 1-Nitro-5-Hydroxy-6-Glutathionyl-5,6-Dihydronaphthalene Glutathione-Lyase (Epoxide-Forming), EC 2.5.1.18
   1-Nitronaphthalene-5,6-oxide + GSH ⇌ 1-Nitro-5-hydroxy-6-glutathionyl-5,6-dihydronaphthalene  (cytosol)
   Genes: abs:AZOBR_p1130155

7. 1-Nitro-7-Hydroxy-8-Glutathionyl-7,8-Dihydronaphthalene Glutathione-Lyase (Epoxide-Forming), EC 2.5.1.18
   1-Nitronaphthalene-7,8-oxide + GSH ⇌ 1-Nitro-7-hydroxy-8-glutathionyl-7,8-dihydronaphthalene  (cytosol)
   Genes: abs:AZOBR_p1130155

8. 2,3-Dihydro-2-S-Glutathionyl-3-Hydroxy Bromobenzene Glutathione-Lyase (Epoxide-Forming), EC 2.5.1.18
   Bromobenzene-2,3-oxide + GSH ⇌ 2,3-Dihydro-2-S-glutathionyl-3-hydroxy bromobenzene  (cytosol)
   Genes: abs:AZOBR_p1130155

9. 7,8-dihydro-7-hydroxy-8-S-glutathionyl-benzo[a]pyrene hydrolase, EC 2.5.1.18
   Benzo[a]pyrene-cis-7,8-dihydrodiol + GSH ⇌ 7,8-Dihydro-7-hydroxy-8-S-glutathionyl-benzo[a]pyrene + H2O  (cytosol)
   Genes: abs:AZOBR_p1130155

10. (1S)-Hydroxy-(2S)-Glutathionyl-1,2-Dihydronaphthalene Glutathione-Lyase (Epoxide-Forming), EC 2.5.1.18
   (1S,2R)-Naphthalene epoxide + GSH ⇌ (1S)-Hydroxy-(2S)-glutathionyl-1,2-dihydronaphthalene  (cytosol)
   Genes: abs:AZOBR_p1130155

11. S-(2,2-Dichloro-1-Hydroxy)Ethyl-Glutathione 2,2-Dichloroacetaldehyde-Lyase (Glutathione-Forming), EC 2.5.1.18
   2,2-Dichloroacetaldehyde + GSH ⇌ S-(2,2-Dichloro-1-hydroxy)ethyl glutathione  (cytosol)
   Genes: abs:AZOBR_p1130155

12. 4,5-Dihydro-4-Hydroxy-5-S-Glutathionyl-Benzo[A]Pyrene Glutathione-Lyase (Epoxide-Forming), EC 2.5.1.18
   Benzo[a]pyrene-4,5-oxide + GSH ⇌ 4,5-Dihydro-4-hydroxy-5-S-glutathionyl-benzo[a]pyrene  (cytosol)
   Genes: abs:AZOBR_p1130155

13. 2-Bromoacetaldehyde:Glutathione S-(Formylmethyl)Transferase, EC 2.5.1.18
   2-Bromoacetaldehyde + GSH ⇌ HBr + S-(Formylmethyl)glutathione + H+  (cytosol)
   Genes: abs:AZOBR_p1130155

14. 1,2-Dibromoethane:Glutathione Ethylenetransferase, EC 2.5.1.18
   1,2-Dibromoethane + GSH ⇌ Glutathione episulfonium ion + H+ + 2 HBr  (cytosol)
   Genes: abs:AZOBR_p1130155

15. (1R)-Glutathionyl-(2R)-Hydroxy-1,2-Dihydronaphthalene Glutathione-Lyase (Epoxide-Forming), EC 2.5.1.18
   GSH + (1S,2R)-Naphthalene epoxide ⇌ (1R)-Glutathionyl-(2R)-hydroxy-1,2-dihydronaphthalene  (cytosol)
   Genes: abs:AZOBR_p1130155

16. 3,4-Dihydro-3-Hydroxy-4-S-Glutathionyl Bromobenzene Glutathione-Lyase (Epoxide-Forming), EC 2.5.1.18
   Bromobenzene-3,4-oxide + GSH ⇌ 3,4-Dihydro-3-hydroxy-4-S-glutathionyl bromobenzene  (cytosol)
   Genes: abs:AZOBR_p1130155

17. 1-Nitro-5-Glutathionyl-6-Hydroxy-5,6-Dihydronaphthalene Glutathione-Lyase (Epoxide-Forming), EC 2.5.1.18
   GSH + 1-Nitronaphthalene-5,6-oxide ⇌ 1-Nitro-5-glutathionyl-6-hydroxy-5,6-dihydronaphthalene  (cytosol)
   Genes: abs:AZOBR_p1130155

18. (1R)-Hydroxy-(2R)-Glutathionyl-1,2-Dihydronaphthalene Glutathione-Lyase (Epoxide-Forming), EC 2.5.1.18
   (1R,2S)-Naphthalene epoxide + GSH ⇌ (1R)-Hydroxy-(2R)-glutathionyl-1,2-dihydronaphthalene  (cytosol)
   Genes: abs:AZOBR_p1130155

19. 1-Nitro-7-Glutathionyl-8-Hydroxy-7,8-Dihydronaphthalene Glutathione-Lyase (Epoxide-Forming), EC 2.5.1.18
   GSH + 1-Nitronaphthalene-7,8-oxide ⇌ 1-Nitro-7-glutathionyl-8-hydroxy-7,8-dihydronaphthalene  (cytosol)
   Genes: abs:AZOBR_p1130155

20. Trichloroethanol:NAD+ oxidoreductase, EC 1.1.1.1
   Chloral hydrate + NADH + H+ ⇌ Trichloroethanol + H2O + NAD  (cytosol)
   Genes: gvg:HMPREF0421_20841

Genes: abs:AZOBR_p1130155, gvg:HMPREF0421_20841